GEM_coregens_L_crispatus_in_MRS (Wannesvb/2025_GEMS_syncom_vagina): Pentose phosphate pathway
Organism: an organism or community that the file does not name
9 reactions and 8 genes.
The model file names no subsystems; reactions are grouped by the subsystem or pathway that their identifiers have in BiGG, VMH, KEGG or MetaCyc, so a group may be only a fragment of its pathway.

reaction | equation | compartment | EC | gene rule | PMID
Glucose 6-phosphate dehydrogenase | D-Glucose 6-phosphate + NADP+ <-> 6-phospho-D-glucono-1,5-lactone + H+ + NADPH | cytosol | 1.1.1.363, 1.1.1.49 | GCF_004681235_1_ASM468123v1_protein_faa_WP_005721572_1 | -
6-phosphogluconolactonase | 6-phospho-D-glucono-1,5-lactone + H2O -> 6-Phospho-D-gluconate + H+ | cytosol | 3.1.1.31 | GCF_002218965_1_ASM221896v1_protein_faa_WP_057726545_1 | -
6-phosphogluconate dehydratase | 6-Phospho-D-gluconate -> 2-Dehydro-3-deoxy-D-gluconate 6-phosphate + H2O | cytosol | 4.2.1.12 | - | -
2-dehydro-3-deoxy-phosphogluconate aldolase | 2-Dehydro-3-deoxy-D-gluconate 6-phosphate -> Glyceraldehyde 3-phosphate + Pyruvate | cytosol | 4.1.2.14, 4.1.2.55 | GCF_002863245_1_ASM286324v1_protein_faa_WP_068813334_1 | -
Phosphogluconate dehydrogenase | 6-Phospho-D-gluconate + NADP+ -> CO2 + NADPH + D-Ribulose 5-phosphate | cytosol | 1.1.1.351, 1.1.1.44 | GCF_022456175_1_ASM2245617v1_protein_faa_WP_005723621_1 | -
Ribulose 5-phosphate 3-epimerase | D-Ribulose 5-phosphate <-> D-Xylulose 5-phosphate | cytosol | 5.1.3.1 | GCF_027158945_1_ASM2715894v1_protein_faa_WP_005728303_1 | -
Ribose-5-phosphate isomerase | Alpha-D-Ribose 5-phosphate <-> D-Ribulose 5-phosphate | cytosol | 5.3.1.6 | GCA_025346585_1_ASM2534658v1_protein_faa_MCT7891610_1 or GCF_027271175_1_ASM2727117v1_protein_faa_WP_005720907_1 | -
Glucose 6 phosphate isomerase | D-Glucose 6-phosphate <-> Beta D glucose 6 phosphate | cytosol | 5.1.3.15, 5.3.1.9 | GCF_022455455_1_ASM2245545v1_protein_faa_WP_005718758_1 | -
Beta-D-Glucose-6-phosphate NADP+ 1-oxoreductase | Beta D glucose 6 phosphate + NADP+ -> 6-phospho-D-glucono-1,5-lactone + H+ + NADPH | cytosol | 1.1.1.363, 1.1.1.49 | GCF_004681235_1_ASM468123v1_protein_faa_WP_005721572_1 | -